# Lipopolysaccharide biosynthesis - Moraxella sp. K23
KEGG pathway morx00540
Organism: Moraxella sp. K23 (Prokaryotes > Bacteria > other Gammaproteobacteria > Moraxella)
The steps and any description are KEGG's general ones. This genome's genes are matched to them by orthology.
Only part of this genome's gene assignments is listed here.
Class: Metabolism > Glycan biosynthesis and metabolism

Lipopolysaccharide (LPS) is the major component of the outer membrane of Gram-negative bacteria consisting of three domains: a hydrophobic anchor called lipid A, a non-repeating core oligosaccharide (OS) and a repetitive glycan polymer called O-antigen or O-polysaccharide (O-PS). The enzymes for the biosynthesis of lipid A are well conserved among Gram-negative bacterial species. The core OS connecting lipid A with O-antigen is divided into inner and outer parts. Five core types, K-12 and R1-R4, are identified in Escherichia coli, with the common inner part composed of Kdo (ketodeoxyoctulosonic acid) and Hep (heptose) residues and the outer part made of various sugar residues. O-antigen is the most variable part used for serotyping of pathogenic Escherichia coli, where about 170 types are known. All three domains are involved in toxicity, pathogenicity, antimicrobial resistance and other activities.

KDO2-lipid A biosynthesis, Raetz pathway, LpxL-LpxM type (module M00060, partly present)
Step 1: UDP-N-acetyl-alpha-D-glucosamine => UDP-3-O-(3-hydroxytetradecanoyl)-N-acetylglucosamine. (3R)-3-Hydroxytetradecanoyl-[acyl-carrier protein] + UDP-N-acetyl-alpha-D-glucosamine <=> Acyl-carrier protein + UDP-3-O-(3-hydroxytetradecanoyl)-N-acetylglucosamine (R04567, EC 2.3.1.129). Catalysed by UDP-N-acetylglucosamine acyltransferase: lpxA (MOXK23_10950).
Step 2: UDP-3-O-(3-hydroxytetradecanoyl)-N-acetylglucosamine => UDP-3-O-(3-hydroxytetradecanoyl)-D-glucosamine. UDP-3-O-(3-hydroxytetradecanoyl)-N-acetylglucosamine + H2O <=> UDP-3-O-(3-hydroxytetradecanoyl)-D-glucosamine + Acetate (R04587, EC 3.5.1.108). Catalysed by UDP-3-O-[3-hydroxymyristoyl] N-acetylglucosamine deacetylase: lpxC (MOXK23_16520).
Step 3: UDP-3-O-(3-hydroxytetradecanoyl)-D-glucosamine => UDP-2,3-bis(3-hydroxytetradecanoyl)glucosamine. UDP-3-O-(3-hydroxytetradecanoyl)-D-glucosamine + (3R)-3-Hydroxytetradecanoyl-[acyl-carrier protein] <=> UDP-2,3-bis(3-hydroxytetradecanoyl)glucosamine + Acyl-carrier protein (R04550, EC 2.3.1.191). Catalysed by UDP-3-O-[3-hydroxymyristoyl] glucosamine N-acyltransferase: lpxD (MOXK23_10970).
Step 4: UDP-2,3-bis(3-hydroxytetradecanoyl)glucosamine => Lipid X. Reaction R04549.
Step 5: UDP-2,3-bis(3-hydroxytetradecanoyl)glucosamine + Lipid X => Lipid A disaccharide. UDP-2,3-bis(3-hydroxytetradecanoyl)glucosamine + Lipid X <=> UDP + Lipid A disaccharide (R04606, EC 2.4.1.182). Catalysed by lipid-A-disaccharide synthase: lpxB (MOXK23_10540).
Step 6: Lipid A disaccharide => 2,3,2'3'-Tetrakis(3-hydroxytetradecanoyl)-D-glucosaminyl-1,6-beta-D-glucosamine 1,4'-bisphosphate. ATP + Lipid A disaccharide <=> ADP + 2,3,2'3'-Tetrakis(3-hydroxytetradecanoyl)-D-glucosaminyl-1,6-beta-D-glucosamine 1,4'-bisphosphate (R04657, EC 2.7.1.130). Catalysed by tetraacyldisaccharide 4'-kinase: lpxK (MOXK23_09440).
Step 7: 2,3,2'3'-Tetrakis(3-hydroxytetradecanoyl)-D-glucosaminyl-1,6-beta-D-glucosamine 1,4'-bisphosphate => 3-Deoxy-D-manno-octulosonyl-lipid IV(A). 2,3,2'3'-Tetrakis(3-hydroxytetradecanoyl)-D-glucosaminyl-1,6-beta-D-glucosamine 1,4'-bisphosphate + CMP-3-deoxy-D-manno-octulosonate <=> 3-Deoxy-D-manno-octulosonyl-lipid IV(A) + CMP (R04658, EC 2.4.99.12). Catalysed by 3-deoxy-D-manno-octulosonic-acid transferase: waaA (MOXK23_12900).
Step 8: 3-Deoxy-D-manno-octulosonyl-lipid IV(A) => KDO2-lipid IVA. 3-Deoxy-D-manno-octulosonyl-lipid IV(A) + CMP-3-deoxy-D-manno-octulosonate <=> KDO2-lipid IVA + CMP (R05074, EC 2.4.99.13). Catalysed by 3-deoxy-D-manno-octulosonic-acid transferase: waaA.
Step 9: KDO2-lipid IVA => Lauroyl-KDO2-lipid IV(A). Reaction R05146.
Step 10: Lauroyl-KDO2-lipid IV(A) => KDO2-lipid A. Reaction R05075.

Further reactions
1-Dephospho-KDO2-lipid A => 1-PEtN-KDO2-lipid A. Phosphatidylethanolamine + 1-Dephospho-KDO2-lipid A <=> Diacylglycerol + 1-PEtN-KDO2-lipid A (R12202, EC 2.7.8.43). Catalysed by lipid A ethanolaminephosphotransferase: MOXK23_20530.
KDO2-lipid A => KDO2-lipid A 1-(2-aminoethyl diphosphate). Phosphatidylethanolamine + KDO2-lipid A <=> Diacylglycerol + KDO2-lipid A 1-(2-aminoethyl diphosphate) (R11555, EC 2.7.8.43). Catalysed by lipid A ethanolaminephosphotransferase: MOXK23_20530.
KDO2-lipid A 1-(2-aminoethyl diphosphate) => KDO2-lipid A 1,4'-bis(2-aminoethyl diphosphate). Phosphatidylethanolamine + KDO2-lipid A 1-(2-aminoethyl diphosphate) <=> Diacylglycerol + KDO2-lipid A 1,4'-bis(2-aminoethyl diphosphate) (R11557, EC 2.7.8.43). Catalysed by lipid A ethanolaminephosphotransferase: MOXK23_20530.
3-Deoxy-D-manno-octulosonyl-lipid IV(A) + CMP-3-deoxy-D-manno-octulosonate <=> Di[3-deoxy-D-manno-octulosonyl]-lipid IV(A) + CMP (R06285, EC 2.4.99.13). Catalysed by 3-deoxy-D-manno-octulosonic-acid transferase: waaA.
